workspaceFinalTests12thSep (franciscozorrilla/Chalmers-iGEM2018): Lysine biosynthesis
Organism: an organism or community that the file does not name
15 reactions and 17 genes.

1. aspartate kinase (r_0215), EC 2.7.2.4
   ATP + L-aspartate => 4-phospho-L-aspartate + ADP  (system)
   Genes: KQC44364.1
   Note: Reaction included by getModelFromHomology

2. aspartate-semialdehyde dehydrogenase (r_0219), EC 1.2.1.11
   4-phospho-L-aspartate + H+ + NADPH => L-aspartate 4-semialdehyde + NADP(+) + phosphate  (system)
   Genes: KQC44820.1
   Note: Reaction included by getModelFromHomology

3. homoserine dehydrogenase (NADH) (r_0546), EC 1.1.1.3
   H+ + L-aspartate 4-semialdehyde + NADH => L-homoserine + NAD  (system)
   Genes: KQC42848.1
   Note: Reaction included by getModelFromHomology

4. homoserine dehydrogenase (NADP) (r_0547), EC 1.1.1.3
   H+ + L-aspartate 4-semialdehyde + NADPH => L-homoserine + NADP(+)  (system)
   Genes: KQC42848.1
   Note: Reaction included by getModelFromHomology

5. 2-aminoadipate transaminase (r_0018), EC 2.6.1.39, 2.6.1.57, 2.6.1.7
   2-oxoadipic acid + L-glutamate <=> 2-oxoglutarate + L-2-aminoadipate  (system)
   Genes: KQC43024.1 or KQC44052.1 or KQC44463.1
   Note: Reaction included by getModelFromHomology

6. homocitrate synthase (r_0543), EC 2.3.3.14
   2-oxoglutarate + acetyl-CoA + H2O => coenzyme A + H+ + homocitrate  (system)
   Genes: KQC45082.1 or KQC45128.1
   Note: Reaction included by getModelFromHomology

7. 2-methylcitrate dehydratase (r_0027), EC 4.2.1.36
   homocitrate <=> but-1-ene-1,2,4-tricarboxylic acid + H2O  (system)
   Genes: KQC44750.1
   Note: Reaction included by getModelFromHomology

8. homoacontinate hydratase (r_0542), EC 4.2.1.36
   but-1-ene-1,2,4-tricarboxylic acid + H2O <=> homoisocitrate  (system)
   Genes: KQC42388.1 or KQC43149.1 or KQC44750.1
   Note: Reaction included by getModelFromHomology

9. homoisocitrate dehydrogenase (r_0545), EC 1.1.1.87
   homoisocitrate + NAD => 2-oxoadipic acid + carbon dioxide + H+ + NADH  (system)
   Genes: KQC41021.1 or KQC43295.1
   Note: Reaction included by getModelFromHomology

10. phenylalanine transaminase (r_0851), EC 2.6.1.39, 2.6.1.57
   2-oxoglutarate + L-phenylalanine <=> keto-phenylpyruvate + L-glutamate  (system)
   Genes: KQC44052.1
   Note: Reaction included by getModelFromHomology

11. saccharopine dehydrogenase (NADP, L-glutamate forming) (r_0989), EC 1.5.1.10
   H+ + L-allysine + L-glutamate + NADPH => H2O + L-saccharopine + NADP(+)  (system)
   Genes: KQC41304.1
   Note: Reaction included by getModelFromHomology

12. saccharopine dehydrogenase (NAD, L-lysine forming) (r_0988), EC 1.5.1.7
   H2O + L-saccharopine + NAD => 2-oxoglutarate + H+ + L-lysine + NADH  (system)
   Genes: KQC43177.1
   Note: Reaction included by getModelFromHomology

13. tryptophan transaminase (r_1056), EC 2.6.1.39, 2.6.1.57
   2-oxoglutarate + L-tryptophan => indole-3-pyruvate + L-glutamate  (system)
   Genes: KQC44052.1
   Note: Reaction included by getModelFromHomology

14. tyrosine transaminase (r_1063), EC 2.6.1.39, 2.6.1.57
   3-(4-hydroxyphenyl)pyruvate + L-glutamate <=> 2-oxoglutarate + L-tyrosine  (system)
   Genes: KQC44052.1
   Note: Reaction included by getModelFromHomology

15. L-aminoadipate-semialdehyde dehydrogenase (NADPH) (r_0678), EC 1.2.1.31, 1.2.1.95, 2.7.8.7
   ATP + H+ + L-2-aminoadipate + NADPH => AMP + diphosphate + L-allysine + NADP(+)  (system)
   Genes: KQC45525.1 and KQC44011.1
   Note: Reaction included by getModelFromHomology

Genes: KQC43024.1, KQC44052.1, KQC44463.1, KQC44750.1, KQC44364.1, KQC44820.1, KQC42388.1, KQC43149.1, KQC45082.1, KQC45128.1, KQC41021.1, KQC43295.1, KQC42848.1, KQC45525.1, KQC44011.1, KQC43177.1, KQC41304.1